One subsystem of EMBL GEMs Dechlorosoma suillum PS, a genome-scale metabolic model of Dechlorosoma suillum PS: 74 reactions and 47 genes.
The model file names no subsystems; reactions are grouped by the subsystem or pathway that their identifiers have in BiGG, VMH, KEGG or MetaCyc, so a group may be only a fragment of its pathway.

1. Adenylate kinase, EC 2.7.4.3
   AMP + ATP ⇌ 2 ADP  (cytosol)
   Genes: WP_014238274.1

2. Adenylate cyclase, EC 4.6.1.1
   ATP → CAMP + Diphosphate  (cytosol)
   Genes: WP_014236482.1 or WP_014236548.1

3. 3',5'-cyclic-nucleotide phosphodiesterase, EC 3.1.4.53
   CAMP + H2O → AMP + H+  (cytosol)
   Genes: WP_014236549.1 or WP_014237356.1

4. Adenine phosphoribosyltransferase, EC 2.4.2.8
   Adenine + 5-Phospho-alpha-D-ribose 1-diphosphate → AMP + Diphosphate  (cytosol)
   Genes: WP_014237737.1

5. Ap4A synthetase, EC 2.7.7
   2 ATP + H+ → P1,P4-Bis(5'-adenosyl) tetraphosphate + Diphosphate  (cytosol)
   Genes: WP_014237879.1

6. Ap4A hydrolase, EC 3.6.1.41
   P1,P4-Bis(5'-adenosyl) tetraphosphate + H2O → 2 ADP + 2 H+  (cytosol)
   Genes: WP_014235514.1

7. ATP amine hydrolysis (spontaneous), EC 3.5.4.18
   ATP + H+ + H2O → ITP + Ammonium  (cytosol)
   Genes: none (spontaneous)

8. Adentylate kinase (ITP)
   AMP + ITP ⇌ ADP + IDP  (cytosol)

9. Nucleoside-triphosphatase (ITP), EC 3.6.1.5
   H2O + ITP → H+ + IDP + Phosphate  (cytosol)
   Genes: WP_014238237.1

10. Nucleoside triphosphate pyrophosphorylase (itp), EC 3.6.1.8
   H2O + ITP → H+ + IMP + Diphosphate  (cytosol)
   Genes: WP_014235607.1

11. 5'-nucleotidase (IMP), EC 3.1.3.5
   H2O + IMP → Inosine + Phosphate  (cytosol)
   Genes: WP_014237038.1

12. Insosine kinase, EC 2.7.1.73
   ATP + Inosine → ADP + H+ + IMP  (cytosol)

13. Cytosine deaminase, EC 3.5.4.1
   Cytosine + H+ + H2O → Ammonium + Uracil  (cytosol)
   Genes: WP_014237692.1

14. Deoxyuridine phosphorylase, EC 2.4.2.4
   Deoxyuridine + Phosphate ⇌ 2-Deoxy-D-ribose 1-phosphate + Uracil  (cytosol)

15. Purine-nucleoside phosphorylase (Deoxyinosine), EC 2.4.2.4
   Deoxyinosine + Phosphate ⇌ 2-Deoxy-D-ribose 1-phosphate + Hypoxanthine  (cytosol)

16. Hypoxanthine phosphoribosyltransferase (Hypoxanthine), EC 2.4.2.8
   Hypoxanthine + 5-Phospho-alpha-D-ribose 1-diphosphate → IMP + Diphosphate  (cytosol)
   Genes: WP_014237730.1

17. Uracil phosphoribosyltransferase, EC 2.4.2.9
   5-Phospho-alpha-D-ribose 1-diphosphate + Uracil → Diphosphate + UMP  (cytosol)
   Genes: WP_014235706.1 or WP_014237388.1

18. 5'-nucleotidase (UMP), EC 3.1.3.5
   H2O + UMP → Phosphate + Uridine  (cytosol)
   Genes: WP_014237038.1 or WP_043798872.1

19. Uridine kinase (GTP:Uridine), EC 2.7.1.48
   GTP + Uridine → GDP + H+ + UMP  (cytosol)

20. UMP kinase, EC 2.7.4.4
   ATP + UMP ⇌ ADP + UDP  (cytosol)
   Genes: WP_014237723.1

21. Cytidylate kinase (CMP), EC 2.7.4.25
   ATP + CMP ⇌ ADP + CDP  (cytosol)

22. Nucleoside-diphosphate kinase (ATP:CDP), EC 2.7.4.6
   ATP + CDP ⇌ ADP + CTP  (cytosol)
   Genes: WP_014238158.1

23. Nucleoside-triphosphatase (CTP), EC 3.6.1.5
   CTP + H2O → CDP + H+ + Phosphate  (cytosol)
   Genes: WP_014238237.1

24. Ribonucleoside-diphosphate reductase (CDP), EC 1.17.4.1
   CDP + Reduced thioredoxin → DCDP + H2O + Oxidized thioredoxin  (cytosol)
   Genes: WP_014238049.1 or WP_014238229.1 or (WP_014236995.1 and WP_014236996.1)

25. Nucleoside-diphosphate kinase (ATP:dCDP), EC 2.7.4.6
   ATP + DCDP ⇌ ADP + DCTP  (cytosol)
   Genes: WP_014238158.1

26. DCTP deaminase, EC 3.5.4.13
   DCTP + H+ + H2O → DUTP + Ammonium  (cytosol)
   Genes: WP_014236347.1

27. DUTP diphosphatase, EC 3.6.1.23
   DUTP + H2O → DUMP + H+ + Diphosphate  (cytosol)
   Genes: WP_014236627.1

28. 5'-nucleotidase (dUMP), EC 3.1.3.89
   DUMP + H2O → Deoxyuridine + Phosphate  (cytosol)
   Genes: WP_014237038.1

29. Deoxyuridine kinase (ATP:Deoxyuridine), EC 2.7.1.21
   ATP + Deoxyuridine → ADP + DUMP + H+  (cytosol)

30. Thymidylate synthase, EC 2.1.1.45
   DUMP + 5,10-Methylenetetrahydrofolate → 7,8-Dihydrofolate + DTMP  (cytosol)
   Genes: WP_014236339.1 or WP_014236951.1

31. DTMP kinase, EC 2.7.4.9
   ATP + DTMP ⇌ ADP + DTDP  (cytosol)
   Genes: WP_014237686.1

32. Nucleoside-diphosphate kinase (ATP:dTDP), EC 2.7.4.6
   ATP + DTDP ⇌ ADP + DTTP  (cytosol)
   Genes: WP_014238158.1

33. 5'-nucleotidase (dTMP), EC 3.1.3.89
   DTMP + H2O → Phosphate + Thymidine  (cytosol)
   Genes: WP_014237038.1

34. Thymidine kinase (ATP:thymidine), EC 2.7.1.21
   ATP + Thymidine → ADP + DTMP + H+  (cytosol)

35. Uridylate kinase (dUMP), EC 2.7.4.9
   ATP + DUMP ⇌ ADP + DUDP  (cytosol)
   Genes: WP_014237723.1

36. Nucleoside-diphosphate kinase (ATP:dUDP), EC 2.7.4.6
   ATP + DUDP ⇌ ADP + DUTP  (cytosol)
   Genes: WP_014238158.1

37. Nucleoside triphosphate pyrophosphorylase (dctp), EC 3.6.1.65
   DCTP + H2O → DCMP + H+ + Diphosphate  (cytosol)
   Genes: WP_014236162.1

38. 5'-nucleotidase (dCMP), EC 3.1.3.89
   DCMP + H2O → Deoxycytidine + Phosphate  (cytosol)
   Genes: WP_014237038.1

39. Nucleoside triphosphate pyrophosphorylase (ctp), EC 3.6.1.8
   CTP + H2O → CMP + H+ + Diphosphate  (cytosol)
   Genes: WP_014236162.1

40. Diguanylate cyclase
   2 GTP → 2 Diphosphate + Cyclic diguanosine monophosphate  (cytosol)
   Genes: WP_014235356.1 or WP_014235357.1 or WP_014235628.1 or WP_014236457.1 or WP_014236526.1 or WP_014236619.1 or WP_014237220.1 or WP_014237448.1 or WP_014237533.1 or WP_014237581.1 or WP_014237969.1 or WP_014238006.1 or WP_014238173.1

41. GTP amine hydrolysis (spontaneous)
   GTP + H+ + H2O → Ammonium + XTP  (cytosol)
   Genes: none (spontaneous)

42. Nucleoside triphosphate pyrophosphorylase (xtp), EC 3.6.1.66
   H2O + XTP → H+ + Diphosphate + Xanthosine 5'-phosphate  (cytosol)
   Genes: WP_014235607.1

43. 5'-nucleotidase (XMP), EC 3.1.3.5
   H2O + Xanthosine 5'-phosphate → Phosphate + Xanthosine  (cytosol)
   Genes: WP_014237038.1

44. Guanylate cyclase, EC 4.6.1.2
   GTP → 3',5'-Cyclic GMP + Diphosphate  (cytosol)
   Genes: WP_014236548.1

45. 3',5'-cyclic-nucleotide phosphodiesterase, EC 3.1.4.35
   3',5'-Cyclic GMP + H2O → GMP + H+  (cytosol)
   Genes: WP_014237356.1

46. Guanylate kinase (GMP:ATP), EC 2.7.4.8
   ATP + GMP ⇌ ADP + GDP  (cytosol)
   Genes: WP_014235613.1

47. 5'-nucleotidase (GMP), EC 3.1.3.5
   GMP + H2O → Guanosine + Phosphate  (cytosol)
   Genes: WP_014237038.1

48. Purine-nucleoside phosphorylase (Guanosine), EC 2.4.2.15
   Guanosine + Phosphate ⇌ Guanine + Alpha-D-Ribose 1-phosphate  (cytosol)

49. Guanine phosphoribosyltransferase, EC 2.4.2.8
   Guanine + 5-Phospho-alpha-D-ribose 1-diphosphate → GMP + Diphosphate  (cytosol)
   Genes: WP_014237730.1

50. Linear diguanylate phosphodiesterase
   H2O + 5-Phosphoguanylyl(3->5)guanosine → 2 GMP + H+  (cytosol)

51. Nucleoside-diphosphate kinase (ATP:GDP), EC 2.7.4.6
   ATP + GDP ⇌ ADP + GTP  (cytosol)
   Genes: WP_014238158.1

52. Nucleoside-diphosphate kinase (ATP:UDP), EC 2.7.4.6
   ATP + UDP ⇌ ADP + UTP  (cytosol)
   Genes: WP_014238158.1

53. Nicotinate-nucleotide adenylyltransferase, EC 2.7.7.18
   ATP + H+ + Nicotinate D-ribonucleotide ⇌ Deamino-NAD+ + Diphosphate  (cytosol)
   Genes: WP_043797643.1

54. 5'-nucleotidase (CMP), EC 3.1.3.91
   CMP + H2O → Cytidine + Phosphate  (cytosol)
   Genes: WP_014237038.1 or WP_043798872.1

55. ATP:cytidine 5'-phosphotransferase, EC 2.7.1.48
   ATP + Cytidine → ADP + CMP + H+  (cytosol)

56. 5'-nucleotidase (AMP), EC 3.1.3.5
   AMP + H2O → Adenosine + Phosphate  (cytosol)
   Genes: WP_014237038.1

57. Adenosine kinase, EC 2.7.1.74
   Adenosine + ATP → ADP + AMP + H+  (cytosol)
   Genes: WP_014235509.1

58. Nucleoside-triphosphatase (GTP), EC 3.6.5.6
   GTP + H2O → GDP + H+ + Phosphate  (cytosol)
   Genes: WP_014238237.1

59. Nucleoside triphosphate pyrophosphorylase (gtp), EC 3.6.1.8
   GTP + H2O → GMP + H+ + Diphosphate  (cytosol)
   Genes: WP_014236162.1

60. Ribonucleoside-diphosphate reductase (ADP), EC 1.17.4.1
   ADP + Reduced thioredoxin → DADP + H2O + Oxidized thioredoxin  (cytosol)
   Genes: WP_014238049.1 or WP_014238229.1 or (WP_014236995.1 and WP_014236996.1)

61. Deoxyadenylate kinase, EC 2.7.4.3
   ATP + DAMP ⇌ ADP + DADP  (cytosol)
   Genes: WP_014235796.1 or WP_014238274.1

62. Nucleoside-diphosphate kinase (ATP:dADP), EC 2.7.4.6
   ATP + DADP ⇌ ADP + DATP  (cytosol)
   Genes: WP_014238158.1

63. DATP amine hydrolysis (spontaneous)
   DATP + H+ + H2O → DITP + Ammonium  (cytosol)
   Genes: none (spontaneous)

64. Nucleoside triphosphate pyrophosphorylase (ditp), EC 3.6.1.66
   DITP + H2O → DIMP + H+ + Diphosphate  (cytosol)
   Genes: WP_014235607.1

65. 5'-nucleotidase (dIMP)
   DIMP + H2O → Deoxyinosine + Phosphate  (cytosol)
   Genes: WP_014237038.1

66. Nucleoside triphosphate pyrophosphorylase (datp), EC 3.6.1.19
   DATP + H2O → DAMP + H+ + Diphosphate  (cytosol)
   Genes: WP_014236413.1

67. 5'-nucleotidase (dAMP), EC 3.1.3.89
   DAMP + H2O → Deoxyadenosine + Phosphate  (cytosol)
   Genes: WP_014237038.1

68. Ribonucleoside-diphosphate reductase (GDP), EC 1.17.4.1
   GDP + Reduced thioredoxin → DGDP + H2O + Oxidized thioredoxin  (cytosol)
   Genes: WP_014238049.1 or WP_014238229.1 or (WP_014236995.1 and WP_014236996.1)

69. Deoxyguanylate kinase (dGMP:ATP), EC 2.7.4.8
   ATP + DGMP ⇌ ADP + DGDP  (cytosol)
   Genes: WP_014235613.1

70. Nucleoside-diphosphate kinase (ATP:dGDP), EC 2.7.4.6
   ATP + DGDP ⇌ ADP + DGTP  (cytosol)
   Genes: WP_014238158.1

71. Nucleoside triphosphate pyrophosphorylase (dgtp), EC 3.6.1.19
   DGTP + H2O → DGMP + H+ + Diphosphate  (cytosol)
   Genes: WP_014236162.1

72. 5'-nucleotidase (dGMP), EC 3.1.3.89
   DGMP + H2O → Deoxyguanosine + Phosphate  (cytosol)
   Genes: WP_014237038.1

73. Nucleoside triphosphate tripolyhydrolase, EC 3.1.5.1
   DGTP + H2O → Deoxyguanosine + Inorganic triphosphate  (cytosol)
   Genes: WP_014235974.1

74. Ribonucleoside-diphosphate reductase (UDP), EC 1.17.4.1
   Reduced thioredoxin + UDP → DUDP + H2O + Oxidized thioredoxin  (cytosol)
   Genes: WP_014238049.1 or WP_014238229.1 or (WP_014236995.1 and WP_014236996.1)

Genes: WP_014238274.1, WP_014236482.1, WP_014236548.1, WP_014235509.1, WP_014237737.1, WP_014235514.1, WP_014237879.1, WP_014237692.1, WP_014235796.1, WP_014236347.1, WP_014235613.1, WP_014235356.1, WP_014235357.1, WP_014235628.1, WP_014236457.1, WP_014236526.1, WP_014236619.1, WP_014237220.1, WP_014237448.1, WP_014237533.1, WP_014237581.1, WP_014237969.1, WP_014238006.1, WP_014238173.1, WP_014237686.1, WP_014236627.1, WP_014237730.1, WP_014238158.1, WP_043797643.1, WP_014237038.1, WP_043798872.1, WP_014238237.1, WP_014236162.1, WP_014235607.1, WP_014236413.1, WP_014235974.1, WP_014236549.1, WP_014237356.1, WP_014238049.1, WP_014238229.1, WP_014236995.1, WP_014236996.1, WP_014236339.1, WP_014236951.1, WP_014237723.1, WP_014235706.1, WP_014237388.1

Subsystem: Nucleotide Salvage Pathway